Exchange and demand reactions in [Clostridium] symbiosum
Subsystem of 1512.95 (emmamglass/ProbioticsAndWomensHealth), a genome-scale metabolic model of [Clostridium] symbiosum. It holds 49 reactions.

Boundary reactions, extracellular, both ways: Sulfate; L-Phenylalanine; L-Leucine; K+; Co2+; L-Tryptophan; Phosphate; Folate; Allantoate; Riboflavin; Ca2+; Mg; PAN; Na+; L-Proline; Deoxyuridine; Nitrate; Pyridoxol; Cl-; Nitrite; L-Methionine; L-Histidine; L-Tyrosine; Nicotinamide; Trithionate; Thiamin; Inosine; BIOT; Fe2+; Mn2+; L-Valine; H2O; H+; D-fructose-6-phosphate; Menaquinol 8; L-Alanine; L-Arginine; L-Asparagine; L-Aspartate; L-Cysteine; L-Glutamine; L-Glutamate; Glycine; L-Isoleucine; L-Lysine; L-Serine; L-Threonine; D-Glucose.

Boundary reactions, cytosol, leaves the system: Biomass.